Fatty acid activation in an organism or community that the file does not name
Subsystem of iVcul (maureencarey/paradigm), a genome-scale metabolic model of an organism or community that the file does not name. It holds 8 reactions.
The model file names no subsystems; reactions are grouped by the subsystem or pathway that their identifiers have in BiGG, VMH, KEGG or MetaCyc, so a group may be only a fragment of its pathway.

1. Fatty acid  CoA ligase  octadecanoate (FACOAL180), EC 6.2.1.3
   ATP + CoA + Octadecanoate (n-C18:0) => AMP + Diphosphate + Stearoyl-CoA (n-C18:0CoA)  (cytoplasm)

2. Linoleic acid:CoA ligase (AMP-forming) (FACOAL1821), EC 6.2.1.3
   ATP + CoA + Linoleic acid (all cis C18:2) n-6 => AMP + Linoleic coenzyme A + Diphosphate  (cytoplasm)

3. Fatty acid  CoA ligase  hexadecenoate (FACOAL161)
   ATP + CoA + Hexadecenoate (n-C16:1) => AMP + Hexadecenoyl-CoA (n-C16:1CoA) + Diphosphate  (cytoplasm)

4. Gamma-Linolenic acid:CoA ligase (AMP-forming) (FACOAL1831)
   ATP + CoA + Gamma-linolenic acid => AMP + Gamma-linolenoyl-CoA + Diphosphate  (cytoplasm)

5. Fatty acid  CoA ligase  hexadecanoate (FACOAL160), EC 6.2.1.3
   ATP + CoA + Hexadecanoate (n-C16:0) => AMP + Palmitoyl-CoA (n-C16:0CoA) + Diphosphate  (cytoplasm)

6. Fatty acid  CoA ligase  octadecenoate (FACOAL181)
   ATP + CoA + Octadecenoate (n-C18:1) => AMP + Octadecenoyl-CoA (n-C18:1CoA) + Diphosphate  (cytoplasm)

7. Alpha-Linolenic acid:CoA ligase (AMP-forming) (FACOAL1832), EC 6.2.1.3
   ATP + CoA + Alpha-Linolenic acid, C18:3, n-3 => AMP + Alpha-Linolenoyl-CoA + Diphosphate  (cytoplasm)

8. Fatty-acid--CoA ligase (octanoate) (FACOAL80), EC 6.2.1.3
   ATP + CoA + Octanoate (n-C8:0) => AMP + Octanoyl-CoA (n-C8:0CoA) + Diphosphate  (cytoplasm)